Inorganic Ion Transport and Metabolism in Truepera radiovictrix DSM 17093
Subsystem of KBase model GCF_000092425.1, a genome-scale metabolic model of Truepera radiovictrix DSM 17093. It holds 9 reactions and 12 genes.
The model file names no subsystems; reactions are grouped by the subsystem or pathway that their identifiers have in BiGG, VMH, KEGG or MetaCyc, so a group may be only a fragment of its pathway.

1. Cadmium-translocating P-type ATPase (rxn05516_c0), EC 3.6.3.3, 3.6.3.46, 3.A.3.-.-
   H2O [cytosol] + ATP [cytosol] + Cd2+ [cytosol] → ADP [cytosol] + Phosphate [cytosol] + H+ [cytosol] + Cd2+ [extracellular space]
   Genes: TRAD_RS10325 and TRAD_RS10330 and TRAD_RS07835

2. FMNH2-dependent monooxygenase (sulfoacetate) (rxn08471_c0)
   O2 + FMNH2 + Sulfoacetate → H2O + Glyoxalate + FMN + H+ + Sulfite  (cytosol)
   Genes: TRAD_RS05450

3. phosphate-transporting ATPase (rxn05145_c0), EC 3.6.3.27, 3.A.1.7.-, 7.3.2.1
   H2O [cytosol] + ATP [cytosol] + Phosphate [extracellular space] ⇌ ADP [cytosol] + 2 Phosphate [cytosol] + H+ [cytosol]
   Genes: TRAD_RS09430 and TRAD_RS09425 and TRAD_RS09420 and TRAD_RS09415

4. zinc transport via ABC system (rxn05150_c0), EC 3.A.1.15.-, 7.2.2.s
   H2O [cytosol] + ATP [cytosol] + Zn2+ [extracellular space] → ADP [cytosol] + Phosphate [cytosol] + Zn2+ [cytosol] + H+ [cytosol]
   Genes: TRAD_RS04275 and TRAD_RS03835 and TRAD_RS04270 and TRAD_RS03825

5. FMN-dependent monooxygenase (taurine) (rxn05737_c0), EC 1.14.14.5
   O2 + Taurine + FMNH2 → H2O + FMN + H+ + Sulfite + Aminoacetaldehyde  (cytosol)
   Genes: TRAD_RS05450

6. ATP phosphohydrolase (ferric-ion-transporting) (rxn05195_c0), EC 3.6.3.30, 7.2.2.e
   H2O [cytosol] + ATP [cytosol] + fe3 [extracellular space] → ADP [cytosol] + Phosphate [cytosol] + H+ [cytosol] + fe3 [cytosol]

7. Mercury (Hg+2) ABC transporter (rxn10343_c0)
   H2O [cytosol] + ATP [cytosol] + Hg2+ [cytosol] → ADP [cytosol] + Phosphate [cytosol] + H+ [cytosol] + Hg2+ [extracellular space]
   Genes: TRAD_RS10325 and TRAD_RS10330 and TRAD_RS07835

8. FMNH2-dependent monooxygenase (ethanesulfonate) (rxn08469_c0)
   O2 + FMNH2 + ethanesulfonate → H2O + FMN + H+ + Acetaldehyde + Sulfite  (cytosol)
   Genes: TRAD_RS05450

9. FMNH2-dependent monooxygenase (rxn08467_c0), EC 1.14.14.5
   O2 + FMNH2 + Isethionate → H2O + FMN + H+ + Sulfite + Glycolaldehyde  (cytosol)
   Genes: TRAD_RS05450

Genes: TRAD_RS10325, TRAD_RS10330, TRAD_RS07835, TRAD_RS05450, TRAD_RS09430, TRAD_RS09425, TRAD_RS09420, TRAD_RS09415, TRAD_RS04275, TRAD_RS03835, TRAD_RS04270, TRAD_RS03825